One subsystem of NT5022 (franciscozorrilla/melanie_screen_GEMs), a genome-scale metabolic model of an organism or community that the file does not name: 6 reactions and 1 gene.
The model file names no subsystems; reactions are grouped by the subsystem or pathway that their identifiers have in BiGG, VMH, KEGG or MetaCyc, so a group may be only a fragment of its pathway.

- 3-Dehydroshikimate → H2O + 3,4-Dihydroxybenzoate in the cytosol. Dehydroshikimate dehydratase (EC 4.2.1.118), no gene assigned.
- O2 + 3,4-Dihydroxybenzoate → 2 H+ + Cis,cis-Butadiene-1,2,4-tricarboxylate in the cytosol. Protocatechuate 3 4 dioxygenase (EC 1.13.11.3), no gene assigned.
- H+ + Cis,cis-Butadiene-1,2,4-tricarboxylate → 4-Carboxymuconolactone in the cytosol. MUCCY kt (EC 5.5.1.2), no gene assigned.
- H+ + 4-Carboxymuconolactone → CO2 + 5-Oxo-4,5-dihydrofuran-2-acetate in the cytosol. 4CMLCL kt (EC 4.1.1.44), encoded by NZ_CP028341_1_1037.
- H2O + 5-Oxo-4,5-dihydrofuran-2-acetate → H+ + 3-Oxoadipate in the cytosol. 3-oxoadipate enol-lactone hydrolase (EC 3.1.1.24), no gene assigned.
- Succinyl-CoA + 3-Oxoadipate → 3-Oxoadipyl-CoA + Succinate in the cytosol. 3-oxoadipate CoA-transferase (EC 2.8.3.6), no gene assigned.

Subsystem: Aromatic Compounds Degradation, B Ketoadipate pathway